isopropanol biosynthesis (engineered) in an organism or community that the file does not name
Subsystem of ccme_p (ZOROLOLO/Chroococcidiopsis_GEM), a genome-scale metabolic model of an organism or community that the file does not name. It holds 20 reactions and 2 genes.

1. Succinyl-CoA:acetyl-CoA C-acyltransferase, EC 2.3.1.16, 2.3.1.9
   CoA + 3-Oxoadipyl-CoA → Acetyl-CoA + Succinyl-CoA  (cytosol)
   Genes: NZ_CP083761_1_3065 or NZ_CP083761_1_3509

2. Acetyl-CoA:acetyl-CoA C-acetyltransferase, EC 2.3.1.16, 2.3.1.9
   2 Acetyl-CoA ⇌ CoA + Acetoacetyl-CoA  (cytosol)
   Genes: NZ_CP083761_1_3065 or NZ_CP083761_1_3509

3. acetyl-CoA:propanoyl-CoA 2-C-acetyltransferase, EC 2.3.1.16, 2.3.1.9
   Acetyl-CoA + Propionyl-CoA ⇌ CoA + 2-Methylacetoacetyl-CoA  (cytosol)
   Genes: NZ_CP083761_1_3065 or NZ_CP083761_1_3509

4. butanoyl-CoA:acetyl-CoA C-butanoyltransferase, EC 2.3.1.16, 2.3.1.9
   Acetyl-CoA + Butyryl-CoA ⇌ CoA + 3-Oxohexanoyl-CoA  (cytosol)
   Genes: NZ_CP083761_1_3065 or NZ_CP083761_1_3509

5. Octanoyl-CoA:acetyl-CoA C-acyltransferase, EC 2.3.1.16, 2.3.1.9
   Acetyl-CoA + Octanoyl-CoA ⇌ CoA + 3-Oxodecanoyl-CoA  (cytosol)
   Genes: NZ_CP083761_1_3065 or NZ_CP083761_1_3509

6. myristoyl-CoA:acetylCoA C-myristoyltransferase, EC 2.3.1.16, 2.3.1.9
   Acetyl-CoA + Myristoyl-CoA ⇌ CoA + 3-Oxopalmitoyl-CoA  (cytosol)
   Genes: NZ_CP083761_1_3065 or NZ_CP083761_1_3509

7. Decanoyl-CoA:acetyl-CoA C-acyltransferase, EC 2.3.1.16, 2.3.1.9
   Acetyl-CoA + Decanoyl-CoA ⇌ CoA + 3-Oxododecanoyl-CoA  (cytosol)
   Genes: NZ_CP083761_1_3065 or NZ_CP083761_1_3509

8. Hexanoyl-CoA:acetyl-CoA C-acyltransferase, EC 2.3.1.16, 2.3.1.9
   Acetyl-CoA + Hexanoyl-CoA ⇌ CoA + 3-Oxooctanoyl-CoA  (cytosol)
   Genes: NZ_CP083761_1_3065 or NZ_CP083761_1_3509

9. rxn03796, EC 2.3.1.16, 2.3.1.9
   CoA + Benzoyl acetyl-CoA ⇌ H+ + Acetyl-CoA + Benzoyl-CoA  (cytosol)
   Genes: NZ_CP083761_1_3065 or NZ_CP083761_1_3509

10. Acyl-CoA:acetyl-CoA C-acyltransferase, EC 2.3.1.16, 2.3.1.9
   Acetyl-CoA + Acyl-CoA ⇌ CoA + 3-Oxoacyl-CoA  (cytosol)
   Genes: NZ_CP083761_1_3065 or NZ_CP083761_1_3509

11. Lauroyl-CoA:acetyl-CoA C-acyltransferase, EC 2.3.1.16, 2.3.1.9
   Acetyl-CoA + Lauroyl-CoA ⇌ CoA + 3-Oxotetradecanoyl-CoA  (cytosol)
   Genes: NZ_CP083761_1_3065 or NZ_CP083761_1_3509

12. rxn07681, EC 2.3.1.16, 2.3.1.9
   Acetyl-CoA + OPC6-CoA ⇌ CoA + 3-Oxo-OPC8-CoA  (cytosol)
   Genes: NZ_CP083761_1_3065 or NZ_CP083761_1_3509

13. rxn07685, EC 2.3.1.16, 2.3.1.9
   Acetyl-CoA + OPC4-CoA ⇌ CoA + 3-Oxo-OPC6-CoA  (cytosol)
   Genes: NZ_CP083761_1_3065 or NZ_CP083761_1_3509

14. rxn07689, EC 2.3.1.16, 2.3.1.9
   Acetyl-CoA + (+)-7-Isojasmonic acid CoA ⇌ CoA + 3-Oxo-OPC4-CoA  (cytosol)
   Genes: NZ_CP083761_1_3065 or NZ_CP083761_1_3509

15. rxn07727, EC 2.3.1.16, 2.3.1.9
   Acetyl-CoA + (4Z,7Z,10Z,13Z,16Z,19Z)-Docosahexaenoyl-CoA ⇌ CoA + (6Z,9Z,12Z,15Z,18Z,21Z)-3-Oxotetracosahexa-6,9,12,15,18,21-enoyl-CoA  (cytosol)
   Genes: NZ_CP083761_1_3065 or NZ_CP083761_1_3509

16. rxn07743, EC 2.3.1.16, 2.3.1.9
   Acetyl-CoA + (4Z,7Z,10Z,13Z,16Z)-Docosapentaenoyl-CoA ⇌ CoA + (6Z,9Z,12Z,15Z,18Z)-3-Oxotetracosapenta-6,9,12,15,18-enoyl-CoA  (cytosol)
   Genes: NZ_CP083761_1_3065 or NZ_CP083761_1_3509

17. 7-methyl-3-oxo-6-octenoyl-CoA:acetyl-CoA C-acyltransferase, EC 2.3.1.16, 2.3.1.9
   CoA + 7-Methyl-3-oxo-6-octenoyl-CoA ⇌ Acetyl-CoA + 5-Methylhex-4-enoyl-CoA  (cytosol)
   Genes: NZ_CP083761_1_3065 or NZ_CP083761_1_3509

18. 3-methylcrotonyl-CoA:acetyl-CoA C-acyltransferase, EC 2.3.1.16, 2.3.1.9
   CoA + 5-Methyl-3-oxo-4-hexenoyl-CoA ⇌ H+ + Acetyl-CoA + Dimethylacryloyl-CoA  (cytosol)
   Genes: NZ_CP083761_1_3065 or NZ_CP083761_1_3509

19. acetyl-CoA C-acyltransferase, putative / 3-ketoacyl-CoA thiolase, putative, EC 2.3.1.16, 2.3.1.9
   CoA + 3alpha,7alpha-Dihydroxy-5beta-24-oxocholestanoyl-CoA → Propionyl-CoA + Chenodeoxyglycocholoyl-CoA  (cytosol)
   Genes: NZ_CP083761_1_3065 or NZ_CP083761_1_3509

20. 3-ketoacyl-CoA thiolase, EC 2.3.1.16, 2.3.1.9
   CoA + 3-Oxostearoyl-CoA → H+ + Acetyl-CoA + Palmitoyl-CoA  (cytosol)
   Genes: NZ_CP083761_1_3065 or NZ_CP083761_1_3509